A KEGG organism pathway
Organism: Streptococcus dysgalactiae subsp. equisimilis ATCC 12394 (Prokaryotes > Bacteria > Bacilli > Streptococcus)
The steps and any description are KEGG's general ones. This genome's genes are matched to them by orthology.

## Genes
* ddl (SDE12394_07620): D-alanyl-alanine synthetase A [K01921; EC 6.3.2.4]
* alr (SDE12394_09240): alanine racemase [K01775; EC 5.1.1.1]
* SDE12394_07615: putative D-ala-D-ala adding enzyme [K01929; EC 6.3.2.10]
* mraY (SDE12394_08620): phospho-N-acetylmuramoyl-pentapeptide-transferase [K01000; EC 2.7.8.13]
* murG (SDE12394_07865): undecaprenyldiphospho-muramoylpentapeptide beta-N-acetylglucosaminyltransferase [K02563; EC 2.4.1.227]
* SDE12394_09060: putative D,D-carboxypeptidase [K07260; EC 3.4.17.14]

This pathway is Vancomycin resistance - Streptococcus dysgalactiae subsp. equisimilis ATCC 12394.
KEGG pathway sdg01502
Class: Human Diseases > Drug resistance: antimicrobial
